KBase model GCF_000832605.1: Terpenoid backbone biosynthesis
Organism: Bacillus mycoides
13 reactions and 11 genes.
The model file names no subsystems; reactions are grouped by the subsystem or pathway that their identifiers have in BiGG, VMH, KEGG or MetaCyc, so a group may be only a fragment of its pathway.

reaction | equation | compartment | EC | gene rule | PMID
dimethyallyl diphosphate:NADP+ oxidoreductase | NADPH + H+ + 1-Hydroxy-2-methyl-2-butenyl 4-diphosphate → H2O + NADP + DMAPP | cytosol | 1.17.1.2 | BG05_RS10445 | -
Isopentenyl-diphosphate delta3-delta2-isomerase | Isopentenyldiphosphate ⇌ DMAPP | cytosol | 5.3.3.2 | BG05_RS23595 | -
Dimethylallyl-diphosphate:isopentenyl-diphosphate | Isopentenyldiphosphate + DMAPP → PPi + H+ + Geranyldiphosphate | cytosol | 2.5.1.1 | BG05_RS10995 | -
Geranyl-diphosphate:isopentenyl-diphosphate geranyltrans-transferase | Isopentenyldiphosphate + Geranyldiphosphate → PPi + H+ + Farnesyldiphosphate | cytosol | 2.5.1.10 | BG05_RS10995 | -
trans,trans-Farnesyl-diphosphate:isopentenyl-diphosphate farnesyltranstransferase | Isopentenyldiphosphate + Farnesyldiphosphate → PPi + H+ + Geranylgeranyl diphosphate | cytosol | 2.5.1.29 | BG05_RS23515 or BG05_RS23525 | -
Undecaprenyl diphosphate synthase | 8 Isopentenyldiphosphate + Farnesyldiphosphate ⇌ 8 PPi + 8 H+ + Bactoprenyl diphosphate | cytosol | 2.5.1.31 | BG05_RS12795 | -
1-Deoxy-D-xylulose-5-phosphate isomeroreductase | NADP + 2-C-methyl-D-erythritol4-phosphate ⇌ NADPH + H+ + 1-deoxy-D-xylulose5-phosphate | cytosol | 1.1.1.267 | BG05_RS12805 and BG05_RS15045 | -
1-hydroxy-2-methyl-2-(E)-butenyl 4-diphosphate reductase (dmpp) | NADH + H+ + 1-Hydroxy-2-methyl-2-butenyl 4-diphosphate → H2O + NAD + DMAPP | cytosol | 1.17.1.2 | BG05_RS10445 | -
isopentenyl-diphosphate:NAD+ oxidoreductase | NADH + H+ + 1-Hydroxy-2-methyl-2-butenyl 4-diphosphate → H2O + NAD + Isopentenyldiphosphate | cytosol | 1.17.1.2 | BG05_RS10445 | -
CTP: 2-C-Methyl-D-erythritol 4-phosphate cytidylyltransferase | CTP + 2-C-methyl-D-erythritol4-phosphate ⇌ PPi + 4--cytidine5-diphospho-2-C-methyl-D-erythritol | cytosol | 2.7.7.60 | BG05_RS03875 | -
ATP:4-(Cytidine 5'-diphospho)-2-C-methyl-D-erythritol 2-phosphotransferase | ATP + 4--cytidine5-diphospho-2-C-methyl-D-erythritol ⇌ ADP + H+ + 2-phospho-4--cytidine5-diphospho-2-C-methyl-D-erythritol | cytosol | 2.7.1.148 | BG05_RS04160 | -
2-Phospho-4-(cytidine 5'-diphospho)-2-C-methyl-D-erythritol CMP-lyase (cyclizing) | 2-phospho-4--cytidine5-diphospho-2-C-methyl-D-erythritol ⇌ CMP + 2-C-methyl-D-erythritol2-4-cyclodiphosphate | cytosol | 4.6.1.12 | BG05_RS03870 | -
isopentenyl-diphosphate:NAD(P)+ oxidoreductase | NADPH + H+ + 1-Hydroxy-2-methyl-2-butenyl 4-diphosphate → H2O + NADP + Isopentenyldiphosphate | cytosol | 1.17.1.2 | BG05_RS10445 | -

Genes: BG05_RS10445, BG05_RS23515, BG05_RS23525, BG05_RS12805, BG05_RS15045, BG05_RS23595, BG05_RS03870, BG05_RS04160, BG05_RS03875, BG05_RS10995, BG05_RS12795